Pentose and glucuronate interconversions in Escherichia coli O7:K1 (strain IAI39 / ExPEC)
Subsystem of Path2Models BMID000000140412, a genome-scale metabolic model of Escherichia coli O7:K1 (strain IAI39 / ExPEC). It holds 27 reactions and 47 genes.
The model assigns no subsystems; reactions are grouped by the KEGG pathway of their KEGG reaction, so a group may be only a fragment of its pathway. Arrows are two-way because the pipeline did not curate directions.

1. D-Ribulose-5-phosphate 3-epimerase, EC 5.1.3.1
   D-xylulose 5-phosphate(2-) ⇌ D-ribulose 5-phosphate(2-)  (intracellular)
   Genes: ECIAI39_3864 or MetaCyc_GJ8I_4012_MONOMER

2. ATP:D-ribulose 5-phosphotransferase, EC 2.7.1.16, 2.7.1.47
   H(+) + D-ribulose 5-phosphate(2-) + ADP ⇌ ATP + D-Ribulose  (intracellular)
   Genes: ECIAI39_0066

3. 3-dehydro-L-gulonate-6-phosphate carboxy-lyase, EC 4.1.1.85
   H(+) + 3-dehydro-L-gulonate 6-phosphate ⇌ L-xylulose 5-phosphate(2-) + CO(2)  (intracellular)
   Genes: ECIAI39_4093 or ECIAI39_4661 or MetaCyc_GJ8I_4240_MONOMER or MetaCyc_GJ8I_4820_MONOMER

4. L-ribulose-5-phosphate 3-epimerase, EC 5.-.-.-, 5.1.3.1, 5.1.3.22
   L-xylulose 5-phosphate(2-) ⇌ L-ribulose 5-phosphate(2-)  (intracellular)
   Genes: ECIAI39_4094 or ECIAI39_4662 or MetaCyc_GJ8I_4241_MONOMER or MetaCyc_GJ8I_4821_MONOMER

5. ATP:L-ribulose 5-phosphotransferase, EC 2.7.1.16
   H(+) + ADP + L-ribulose 5-phosphate(2-) ⇌ L-Ribulose + ATP  (intracellular)
   Genes: ECIAI39_0066

6. L-Arabinose aldose-ketose-isomerase, EC 5.3.1.4
   L-arabinopyranose ⇌ L-Ribulose  (intracellular)
   Genes: ECIAI39_0065

7. L-ribulose-5-phosphate 4-epimerase, EC 5.1.3.4
   D-xylulose 5-phosphate(2-) ⇌ L-ribulose 5-phosphate(2-)  (intracellular)
   Genes: ECIAI39_0064 or ECIAI39_4095 or ECIAI39_4663 or MetaCyc_GJ8I_67_MONOMER or MetaCyc_GJ8I_4242_MONOMER or MetaCyc_GJ8I_4822_MONOMER

8. ATP:L-xylulose 5-phosphotransferase, EC 2.7.1.53
   H(+) + L-xylulose 5-phosphate(2-) + ADP ⇌ ATP + L-Xylulose  (intracellular)
   Genes: ECIAI39_4092

9. ATP:L-xylulose 1-phosphotransferase, EC 2.7.1.5
   ATP + L-Xylulose ⇌ ADP + L-Xylulose 1-phosphate  (intracellular)
   Genes: ECIAI39_3091

10. L-xylulose 1-phosphate glycolaldehyde-lyase (glycerone-phosphate-forming), EC 4.1.2.19
   H(+) + glycolaldehyde + glycerone phosphate ⇌ L-Xylulose 1-phosphate  (intracellular)
   Genes: ECIAI39_3095

11. ATP:3-dehydro-L-gulonate 6-phosphotransferase, EC 2.7.1.53
   H(+) + 3-dehydro-L-gulonate 6-phosphate + ADP ⇌ ATP + 3-dehydro-L-gulonate  (intracellular)
   Genes: ECIAI39_4092 or MetaCyc_GJ8I_4239_MONOMER

12. 3-Dehydro-L-gulonate:NAD+ 2-oxidoreductase, EC 1.1.1.130
   H(+) + NADH(2-) + 2,3-diketogulonate ⇌ 3-dehydro-L-gulonate + NAD(+)  (intracellular)
   Genes: ECIAI39_4087 or MetaCyc_GJ8I_4234_MONOMER

13. 3-Dehydro-L-gulonate:NADP+ 2-oxidoreductase, EC 1.1.1.130
   H(+) + NADPH + 2,3-diketogulonate ⇌ NADP(+) + 3-dehydro-L-gulonate  (intracellular)
   Genes: ECIAI39_4087

14. UDP-glucose:NAD+ 6-oxidoreductase, EC 1.1.1.22
   H2O + UDP-D-glucose(2-) + 2 NAD(+) ⇌ 3 H(+) + 2 NADH(2-) + UDP-alpha-D-glucuronate(3-)  (intracellular)
   Genes: ECIAI39_0990 or MetaCyc_GJ8I_1031_MONOMER

15. D-Mannonate:NAD+ 5-oxidoreductase, EC 1.1.1.57
   H(+) + NADH(2-) + D-fructuronate ⇌ D-mannonate + NAD(+)  (intracellular)
   Genes: ECIAI39_4796

16. D-mannonate hydro-lyase, EC 4.2.1.8
   H2O + 2-dehydro-3-deoxy-D-gluconate ⇌ D-mannonate  (intracellular)
   Genes: ECIAI39_4795 or MetaCyc_GJ8I_4955_MONOMER

17. D-Altronate:NAD+ 3-oxidoreductase, EC 1.1.1.57, 1.1.1.58
   H(+) + NADH(2-) + D-Tagaturonate ⇌ D-altronate + NAD(+)  (intracellular)
   Genes: ECIAI39_1785

18. D-altronate hydro-lyase (2-dehydro-3-deoxy-D-gluconate-forming), EC 4.2.1.7
   H2O + 2-dehydro-3-deoxy-D-gluconate ⇌ D-altronate  (intracellular)
   Genes: ECIAI39_0673 or ECIAI39_3588 or MetaCyc_GJ8I_697_MONOMER or MetaCyc_GJ8I_3725_MONOMER

19. 2-Dehydro-3-deoxy-D-gluconate:NAD+ 5-oxidoreductase, EC 1.1.1.125, 1.1.1.127
   H(+) + NADH(2-) + 3-deoxy-D-glycero-hexo-2,5-diulosonate ⇌ 2-dehydro-3-deoxy-D-gluconate + NAD(+)  (intracellular)
   Genes: ECIAI39_3262 or MetaCyc_GJ8I_3390_MONOMER

20. beta-D-glucuronoside glucuronosohydrolase, EC 3.2.1.31
   acceptor beta-D-glucuronoside + H2O ⇌ D-glucopyranuronate + a primary alcohol  (intracellular)
   Genes: ECIAI39_1441

21. D-glucuronate aldose-ketose-isomerase, EC 5.3.1.12
   D-glucopyranuronate ⇌ D-fructuronate  (intracellular)
   Genes: ECIAI39_3589

22. ATP:D-xylulose 5-phosphotransferase, EC 2.7.1.17
   H(+) + D-xylulose 5-phosphate(2-) + ADP ⇌ ATP + D-Xylulose  (intracellular)
   Genes: ECIAI39_4076

23. D-xylose aldose-ketose-isomerase, EC 5.3.1.5
   D-xylose ⇌ D-Xylulose  (intracellular)
   Genes: ECIAI39_4077

24. UTP:alpha-D-glucose-1-phosphate uridylyltransferase, EC 2.7.7.9
   H(+) + diphosphate(3-) + UDP-D-glucose(2-) ⇌ H(+) + UTP (3-) + alpha-D-glucose 1-phosphate(2-)  (intracellular)
   Genes: ECIAI39_0973 or ECIAI39_1571 or MetaCyc_GJ8I_1014_MONOMER or MetaCyc_GJ8I_1636_MONOMER

25. D-Galacturonate aldose-ketose-isomerase, EC 5.3.1.12
   D-Tagaturonate ⇌ alpha-D-galacturonate  (intracellular)
   Genes: ECIAI39_3589

26. Pectin pectylhydrolase, EC 3.1.1.11
   H2O + a pectin ⇌ methanol + Pectate  (intracellular)
   Genes: ECIAI39_0740

27. 5-Dehydro-4-deoxy-D-glucuronate ketol-isomerase, EC 5.3.1.17
   5-dehydro-4-deoxy-D-glucuronate ⇌ 3-deoxy-D-glycero-hexo-2,5-diulosonate  (intracellular)
   Genes: ECIAI39_3263 or MetaCyc_GJ8I_3391_MONOMER

Genes: ECIAI39_3864, MetaCyc_GJ8I_4012_MONOMER, ECIAI39_4093, ECIAI39_4661, MetaCyc_GJ8I_4240_MONOMER, MetaCyc_GJ8I_4820_MONOMER, ECIAI39_4092, MetaCyc_GJ8I_4239_MONOMER, ECIAI39_1441, ECIAI39_0065, ECIAI39_0066, ECIAI39_0064, ECIAI39_4095, ECIAI39_4663, MetaCyc_GJ8I_67_MONOMER, MetaCyc_GJ8I_4242_MONOMER, MetaCyc_GJ8I_4822_MONOMER, ECIAI39_4094, ECIAI39_4662, MetaCyc_GJ8I_4241_MONOMER, MetaCyc_GJ8I_4821_MONOMER, ECIAI39_4076, ECIAI39_4077, ECIAI39_0973, ECIAI39_1571, MetaCyc_GJ8I_1014_MONOMER, MetaCyc_GJ8I_1636_MONOMER, ECIAI39_0990, MetaCyc_GJ8I_1031_MONOMER, ECIAI39_3589, ECIAI39_4796, ECIAI39_4795, MetaCyc_GJ8I_4955_MONOMER, ECIAI39_0673, ECIAI39_3588, MetaCyc_GJ8I_697_MONOMER, MetaCyc_GJ8I_3725_MONOMER, ECIAI39_1785, ECIAI39_4087, MetaCyc_GJ8I_4234_MONOMER, ECIAI39_0740, ECIAI39_3263, MetaCyc_GJ8I_3391_MONOMER, ECIAI39_3262, MetaCyc_GJ8I_3390_MONOMER, ECIAI39_3091, ECIAI39_3095